E. coli iJR904 (bioasp/meneco-pp): Membrane Lipid Metabolism
Organism: an organism or community that the file does not name
13 reactions.
The model file names no subsystems; reactions are grouped by the subsystem or pathway that their identifiers have in BiGG, VMH, KEGG or MetaCyc, so a group may be only a fragment of its pathway.

1. Acetyl-CoA C-acetyltransferase (ACACT1r), EC 2.3.1.9
   2 Acetyl-CoA ⇌ CoA + Acetoacetyl-CoA  (cytosol)

2. CDP-Diacylglycerol pyrophostatase (Ecoli) (CDAPPA_EC)
   0.02 CDPdiacylglycerol (E coli) + H2O → 0.02 Phosphatidate (E.coli) + 2 H+ + CMP C9H12N3O8P  (cytosol)

3. Phosphatidylglycerol synthase (Ecoli) (PGSA_EC)
   0.02 CDPdiacylglycerol (E coli) + Glycerol 3-phosphate ⇌ H+ + 0.02 Phosphatidylglycerophosphate (Ecoli) + CMP C9H12N3O8P  (cytosol)

4. Cardiolipin Synthase (E.coli) (CLPNS_EC)
   0.04 Phosphatidylglycerol (Ecoli) ⇌ Glycerol + 0.02 Cardiolipin (Ecoli)  (cytosol)

5. Acetyl-CoA ACP transacylase (ACOATA), EC 2.3.1.-, 2.3.1.179, 2.3.1.180
   ACP + Acetyl-CoA ⇌ Acetyl-ACP + CoA  (cytosol)

6. Beta-ketoacyl-ACP synthase (KAS14), EC 2.3.1.-, 2.3.1.179, 2.3.1.180
   Acetyl-ACP + H+ + Malonyl-[acyl-carrier protein] → CO2 + ACP + Acetoacetyl-ACP  (cytosol)

7. Malonyl-CoA-ACP transacylase (MCOATA), EC 2.3.1.-, 2.3.1.0, 2.3.1.39
   ACP + Malonyl CoA C24H33N7O19P3S ⇌ Malonyl-[acyl-carrier protein] + CoA  (cytosol)

8. Fatty acid biosynthesis (n-C12:0) (C120SN)
   Acetoacetyl-ACP + 14 H+ + 4 Malonyl-[acyl-carrier protein] + 10 NADPH → 4 CO2 + 10 NADP+ + 5 H2O + Dodecanoyl-ACP (n-C12:0ACP) + 4 ACP  (cytosol)

9. 3-hydroxy-myristoyl-ACP synthesis (KAS16)
   Dodecanoyl-ACP (n-C12:0ACP) + 2 H+ + Malonyl-[acyl-carrier protein] + NADPH → CO2 + (R)-3-Hydroxytetradecanoyl-[acyl-carrier protein] + NADP+ + ACP  (cytosol)

10. Fatty acid biosynthesis (n-C14:0) (C140SN)
   Acetoacetyl-ACP + 17 H+ + 5 Malonyl-[acyl-carrier protein] + 12 NADPH → 5 CO2 + 12 NADP+ + 6 H2O + 5 ACP + Myristoyl-ACP (n-C14:0ACP)  (cytosol)

11. Phosphatidic acid synthase (Ecoli) (PASYN_EC)
   Glycerol 3-phosphate + 0.14 Cis-hexadec-9-enoyl-[acyl-carrier protein] (n-C16:1) + 0.04 Myristoyl-ACP (n-C14:0ACP) + Cis-octadec-11-enoyl-[acyl-carrier protein] (n-C18:1) + 0.72 Palmitoyl-ACP (n-C16:0ACP) + 0.1 Cis-tetradec-7-enoyl-[acyl-carrier protein] (n-C14:1) → 0.02 Phosphatidate (E.coli) + 2 ACP  (cytosol)

12. Fatty acid biosynthesis (n-C14:1) (C141SN)
   Acetoacetyl-ACP + 16 H+ + 5 Malonyl-[acyl-carrier protein] + 11 NADPH → 5 CO2 + 11 NADP+ + 6 H2O + Cis-tetradec-7-enoyl-[acyl-carrier protein] (n-C14:1) + 5 ACP  (cytosol)

13. Beta-ketoacyl-ACP synthase (2) (KAS15), EC 2.3.1.180
   Acetyl-CoA + H+ + Malonyl-[acyl-carrier protein] → CO2 + CoA + Acetoacetyl-ACP  (cytosol)